One subsystem of AGORA2 Staphylococcus aureus M0953, a genome-scale metabolic model of Staphylococcus aureus M0953, version 2.01: 11 reactions and 10 genes.

- apoprotein + CoA -> acyl carrier protein + H+ + adenosine 3,5-bismonophosphate(4-) in the cytosol. acyl-carrier protein synthase (EC 2.7.8.7), encoded by U3U_RS11955.
- 3-methyl-2-oxobutanoate + H2O + 5,10-Methylenetetrahydrofolate -> 2-Dehydropantoate + 5,6,7,8-Tetrahydrofolate in the cytosol. 3-methyl-2-oxobutanoate hydroxymethyltransferase (EC 2.1.2.11), encoded by 1158704.3.2077.peg.
- 2-Dehydropantoate + H+ + NADPH -> NADP+ + (R)-Pantoate in the cytosol. 2-dehydropantoate 2-reductase (EC 1.1.1.169), encoded by 1158704.3.1923.peg or 1158704.3.2078.peg.
- beta-alanine + ATP + (R)-Pantoate -> AMP + H+ + (R)-Pantothenate + Diphosphate in the cytosol. pantothenate synthase (EC 6.3.2.1), encoded by 1158704.3.2076.peg.
- ATP + (R)-Pantothenate -> D-4-Phosphopantothenate + ADP + H+ in the cytosol. Pantothenate Kinase (EC 2.7.1.33), encoded by 1158704.3.1616_8.peg.
- D-4-Phosphopantothenate + ATP + L-cysteine -> N-((R)-4-Phosphopantothenoyl)-L-cysteine + AMP + H+ + Diphosphate in the cytosol. Phosphopantothenate-Cysteine Ligase (EC 6.3.2.-, 6.3.2.5), encoded by U3U_RS07670.
- N-((R)-4-Phosphopantothenoyl)-L-cysteine + H+ -> CO2 + Pantetheine 4-phosphate in the cytosol. Phosphopantothenoylcysteine Decarboxylase (EC 4.1.1.36), encoded by 1158704.3.718.peg.
- ATP + H+ + Pantetheine 4-phosphate -> Dephospho-CoA + Diphosphate in the cytosol. Phosphopantetheine Adenylyltransferase (Ec 2.7.7.3), encoded by 1158704.3.613_15.peg.
- ATP + Dephospho-CoA -> ADP + CoA + H+ in the cytosol. Dephospho Coenzyme A Kinase (EC 2.7.1.24), encoded by 1158704.3.1193_12.peg.
- ATP + pantetheine <-> ADP + H+ + Pantetheine 4-phosphate in the cytosol. ATP:Pantothenate 4-Phosphotransferase (EC 2.7.1.33), encoded by 1158704.3.1616_8.peg.
- D-4-Phosphopantothenate + CTP + L-cysteine -> N-((R)-4-Phosphopantothenoyl)-L-cysteine + CMP + H+ + Diphosphate in the cytosol. (R)-4-Phosphopantothenate:L-Cysteine Ligase Ec:6.3.2.5, encoded by 1158704.3.718.peg.

Subsystem: CoA synthesis